AGORA2 Escherichia coli 3006: Glycine, serine, alanine, and threonine metabolism
Organism: Escherichia coli 3006
21 reactions and 35 genes.

1. aspartate kinase, irreversible
   L-aspartate + ATP => 4-Phospho-L-aspartate + ADP  (cytosol)
   Genes: 1005565.3.27.peg or 1005565.3.4488.peg or 1005565.3.4565.peg

2. aspartate-semialdehyde dehydrogenase, EC 1.2.1.11
   L-Aspartate 4-semialdehyde + NADP+ + phosphate <=> 4-Phospho-L-aspartate + H+ + NADPH  (cytosol)
   Genes: 1005565.3.3920_2.peg

3. choline dehydrogenase, EC 1.1.1.-, 1.1.1.1
   Choline + NAD+ => betaine aldehyde + H+ + NADH  (cytosol)
   Genes: (WP_001159092.1 or EC3006_RS21260) or (WP_000700809.1 or WP_001058802.1 or EC3006_RS16170 or WP_000737345.1 or EC3006_RS04395 or EC3006_RS01220 or EC3006_RS15185)

4. betaine-aldehyde dehydrogenase, EC 1.2.1.8
   betaine aldehyde + H2O + NAD+ => glycine betaine + 2 H+ + NADH  (cytosol)
   Genes: EC3006_RS21255

5. betaine-aldehyde dehydrogenase, EC 1.2.1.8
   betaine aldehyde + H2O + NADP+ => glycine betaine + 2 H+ + NADPH  (cytosol)
   Genes: EC3006_RS21255

6. homoserine dehydrogenase (NADH), EC 1.1.1.3
   L-homoserine + NAD+ <=> L-Aspartate 4-semialdehyde + H+ + NADH  (cytosol)
   Genes: 1005565.3.27_1.peg or 1005565.3.4488_1.peg

7. homoserine dehydrogenase (NADPH), EC 1.1.1.3
   L-homoserine + NADP+ <=> L-Aspartate 4-semialdehyde + H+ + NADPH  (cytosol)
   Genes: 1005565.3.27.peg or 1005565.3.4488.peg

8. homoserine kinase, EC 2.7.1.39
   ATP + L-homoserine => ADP + H+ + O-phosphonato-L-homoserine(2-)  (cytosol)
   Genes: 1005565.3.28_6.peg

9. Threonine Synthase, EC 4.2.3.1
   H2O + O-phosphonato-L-homoserine(2-) => phosphate + L-threonine  (cytosol)
   Genes: 1005565.3.29.peg

10. Threonine aldolase
   L-threonine => Acetaldehyde + Glycine  (cytosol)
   Genes: 1005565.3.1210.peg

11. glycine-cleavage complex, EC 1.4.4.2
   Glycine + H+ + Lipoylprotein => S-Aminomethyldihydrolipoylprotein + CO2  (cytosol)
   Genes: EC3006_RS07725

12. glycine cleavage complex, EC 2.1.2.10
   S-Aminomethyldihydrolipoylprotein + 5,6,7,8-Tetrahydrofolate => Dihydrolipolprotein + 5,10-Methylenetetrahydrofolate + Ammonium  (cytosol)
   Genes: (EC3006_RS07715 and EC3006_RS07720) or (WP_001028614.1 or EC3006_RS09545)

13. glycine-cleavage complex, EC 1.8.1.4
   Dihydrolipolprotein + NAD+ => H+ + Lipoylprotein + NADH  (cytosol)
   Genes: EC3006_RS22295 or (EC3006_RS07725 and EC3006_RS07720) or unknown genes and EC3006_RS07720)

14. Glycine Hydroxymethyltransferase, Reversible, EC 2.1.2.1
   L-serine + 5,6,7,8-Tetrahydrofolate <=> Glycine + H2O + 5,10-Methylenetetrahydrofolate  (cytosol)
   Genes: 1005565.3.3045.peg

15. glycine C-acetyltransferase, EC 2.3.1.29
   Acetyl-CoA + Glycine <=> L-2-amino-3-oxobutanoic acid + CoA  (cytosol)
   Genes: 1005565.3.4157_4.peg

16. L-threonine dehydrogenase, EC 1.1.1.103
   NAD+ + L-threonine => L-2-amino-3-oxobutanoic acid + H+ + NADH  (cytosol)
   Genes: 1005565.3.4156.peg

17. L-Threonine Deaminase, EC 4.3.1.19
   L-threonine => 2-Oxobutanoate + Ammonium  (cytosol)
   Genes: 1005565.3.3604_2.peg or 1005565.3.4315_3.peg

18. O-carbamoyl-L-serine ammonia-lyase (decarboxylating; pyruvate-forming)
   H2O + H+ + O-Carbamoyl-L-serine <=> CO2 + 2 Ammonium + Pyruvate  (cytosol)
   Genes: WP_000626411.1

19. Phosphoserine Transaminase, EC 2.6.1.52
   3-phosphonatooxypyruvate(3-) + L-glutamate => 2-Oxoglutarate + O-Phospho-L-serine  (cytosol)
   Genes: 1005565.3.915_2.peg

20. Phosphoserine Phosphatase (L-Serine), EC 3.1.3.3
   H2O + O-Phospho-L-serine => phosphate + L-serine  (cytosol)
   Genes: 1005565.3.11_4.peg

21. d_Serine deaminase, EC 4.3.1.18
   D-serine => Ammonium + Pyruvate  (cytosol)
   Genes: EC3006_RS10130 or WP_000426427.1

Genes: 1005565.3.3920_2.peg, 1005565.3.27.peg, 1005565.3.4488.peg, 1005565.3.4565.peg, EC3006_RS21255, WP_001159092.1, EC3006_RS21260, WP_000700809.1, WP_001058802.1, EC3006_RS16170, WP_000737345.1, EC3006_RS04395, EC3006_RS01220, EC3006_RS15185, EC3006_RS07725, EC3006_RS07715, EC3006_RS07720, WP_001028614.1, EC3006_RS09545, EC3006_RS22295, 1005565.3.3045.peg, 1005565.3.4157_4.peg, 1005565.3.27_1.peg, 1005565.3.4488_1.peg, 1005565.3.28_6.peg, WP_000626411.1, 1005565.3.915_2.peg, 1005565.3.11_4.peg, EC3006_RS10130, WP_000426427.1, 1005565.3.1210.peg, 1005565.3.4156.peg, 1005565.3.3604_2.peg, 1005565.3.4315_3.peg, 1005565.3.29.peg